Pathway: Cationic antimicrobial peptide (CAMP) resistance - Leptospira interrogans serovar Lai 56601
KEGG pathway lil01503
Organism: Leptospira interrogans serovar Lai 56601 (Prokaryotes > Bacteria > Spirochaetota > Leptospira)
Genes are placed on KEGG's reference pathway by orthology. The organism may not use every step.
Class: Human Diseases > Drug resistance: antimicrobial

Cationic antimicrobial peptides (CAMPs) play an important role in host defense against microbial infection and are key components of the innate immune response. These are found among all classes of life ranging from prokaryotes to humans. In addition to the natural peptides, thousands of synthetic variants have been produced. CAMPs weaken the integrity of the bacterial inner and outer membranes and subsequently kill bacterial cells. On the other hand, bacteria have developed a number of mechanisms against CAMPs. These resistance mechanisms include decreased affinity to CAMPs by substitution of anionic cell surface constituents with cationic molecules; biosynthesis and crosslinking of cell envelope components; external trapping mechanisms that bind or neutralize the CAMPs by direct secretion of proteins, or the release of CAMPs binding molecules from the host cell surface; membrane efflux pumps; and production of peptidases.

Interactions and regulation (reference wiring, genes placed by orthology):
- lpxA activates KDO2-lipid A.

Genes:
- amiC (LA_3434): N-acetylmuramoyl-L-alanine amidase [K01448; EC 3.5.1.28]
- ppiB (LA_2535): peptidyl-prolyl cis-trans isomerase [K03767; EC 5.2.1.8]
- lpxA (LA_3949): UDP-N-acetylglucosamine acyltransferase [K00677; EC 2.3.1.129]
